One subsystem of Path2Models BMID000000141749, a genome-scale metabolic model of Chromohalobacter salexigens (strain DSM 3043 / ATCC BAA-138 / NCIMB 13768): 1 reaction and 3 genes.
The model assigns no subsystems; reactions are grouped by the KEGG pathway of their KEGG reaction, so a group may be only a fragment of its pathway. Arrows are two-way because the pipeline did not curate directions.

1. sedoheptulose-7-phosphate:D-glyceraldehyde-3-phosphate glycolaldehydetransferase, EC 2.2.1.-, 2.2.1.1
   sedoheptulose 7-phosphate(2-) + 1-deoxy-1-imino-D-erythrose 4-phosphate ⇌ 3-amino-3-deoxy-D-fructose 6-phosphate + D-ribose 5-phosphate  (intracellular)
   Genes: tkt or tkt or MetaCyc_GCJW_622_MONOMER or MetaCyc_GCJW_653_MONOMER

Subsystem: Biosynthesis of ansamycins